One subsystem of Path2Models BMID000000141842, a genome-scale metabolic model of Alkaliphilus metalliredigens (strain QYMF): 79 reactions and 78 genes.
The model assigns no subsystems; reactions are grouped by the KEGG pathway of their KEGG reaction, so a group may be only a fragment of its pathway. Arrows are two-way because the pipeline did not curate directions.

reaction | equation | compartment | EC | gene rule | PMID
ATP:UMP phosphotransferase | UDP + ADP <=> ATP + UMP(2-) | intracellular | 2.7.4.14, 2.7.4.22, 2.7.4.25, 2.7.4.4 | Amet_2687 or Amet_2627 or MetaCyc_GI5P_2732_MONOMER or MetaCyc_GI5P_2672_MONOMER | -
UMP:diphosphate phospho-alpha-D-ribosyltransferase | uracil + 5-phosphoribosyl diphosphate <=> diphosphate(3-) + UMP(2-) | intracellular | 2.4.2.9 | Amet_0339 or Amet_2795 or MetaCyc_GI5P_356_MONOMER or MetaCyc_GI5P_2840_MONOMER | -
Orotidine-5'-phosphate:diphosphate phospho-alpha-D-ribosyl-transferase | orotate + 5-phosphoribosyl diphosphate <=> diphosphate(3-) + orotidine 5'-phosphate(3-) | intracellular | 2.4.2.10 | Amet_4207 or MetaCyc_GI5P_4261_MONOMER | -
orotidine-5'-phosphate carboxy-lyase (UMP-forming) | H(+) + orotidine 5'-phosphate(3-) <=> CO(2) + UMP(2-) | intracellular | 4.1.1.23 | Amet_4212 or MetaCyc_GI5P_4266_MONOMER | -
N-Carbamoyl-beta-alanine amidohydrolase | 2 H(+) + H2O + N-carbamoyl-beta-alaninate <=> CO(2) + beta-alanine zwitterion + NH4(+) | intracellular | 3.5.1.6 | - | -
UTP:ammonia ligase (ADP-forming) | 2 H(+) + CTP(3-) + ADP + phosphate <=> UTP (3-) + NH4(+) + ATP | intracellular | 6.3.4.2 | Amet_0183 | -
Cytidine aminohydrolase | H(+) + H2O + cytidine <=> NH4(+) + uridine | intracellular | 3.5.4.5 | Amet_3027 or MetaCyc_GI5P_3075_MONOMER | -
dCMP aminohydrolase | H(+) + H2O + dCMP(2-) <=> NH4(+) + dUMP | intracellular | 3.5.4.12, 3.5.4.14 | Amet_0340 or MetaCyc_GI5P_33_MONOMER or MetaCyc_GI5P_357_MONOMER | -
5,10-methylenetetrahydrofolate,NADPH:dUMP C-methyltransferase | H(+) + (6R)-5,10-methylenetetrahydrofolate + dUMP + NADPH <=> dTMP + NADP(+) + (6S)-5,6,7,8-tetrahydrofolate | intracellular | 2.1.1.148 | Amet_4498 or MetaCyc_GI5P_4632_MONOMER | -
ATP:dTMP phosphotransferase | dTDP + ADP <=> dTMP + ATP | intracellular | 2.7.4.12, 2.7.4.9 | Amet_0082 or MetaCyc_GI5P_99_MONOMER | -
Thymidylate 5'-phosphohydrolase | H2O + dTMP <=> thymidine + phosphate | intracellular | 3.1.3.35, 3.1.3.5 | Amet_2636 | -
ATP:thymidine 5'-phosphotransferase | H(+) + dTMP + ADP <=> ATP + thymidine | intracellular | 2.7.1.21 | Amet_0325 or MetaCyc_GI5P_342_MONOMER | -
thymidine:phosphate deoxy-alpha-D-ribosyltransferase | thymidine + phosphate <=> thymine + 2-deoxy-alpha-D-ribose 1-phosphate(2-) | intracellular | 2.4.2.2, 2.4.2.4 | MetaCyc_GI5P_2572_MONOMER | -
deoxyuridine:orthophosphate 2-deoxy-D-ribosyltransferase | 2'-deoxyuridine + phosphate <=> uracil + 2-deoxy-alpha-D-ribose 1-phosphate(2-) | intracellular | 2.4.2.1, 2.4.2.2, 2.4.2.23, 2.4.2.4 | Amet_2525 or Amet_2526 or Amet_4228 or MetaCyc_GI5P_2572_MONOMER | -
uracil hydro-lyase (adding D-ribose 5-phosphate;pseudouridine-5'-phosphate-forming) | H2O + pseudouridine 5'-phosphate(2-) <=> uracil + D-ribose 5-phosphate | intracellular | 3.2.-.-, 4.2.1.70 | Amet_0703 | -
Uridine:phosphate alpha-D-ribosyltransferase | uridine + phosphate <=> uracil + alpha-D-ribose 1-phosphate(2-) | intracellular | 2.4.2.2, 2.4.2.3 | MetaCyc_GI5P_2572_MONOMER | -
Cytidine:orthophosphate alpha-D-ribosyltransferase | cytidine + phosphate <=> alpha-D-ribose 1-phosphate(2-) + cytosine | intracellular | 2.4.2.2 | Amet_2527 | -
Cytidine ribohydrolase | H2O + cytidine <=> beta-D-ribose + cytosine | intracellular | 3.2.2.1, 3.2.2.3, 3.2.2.8 | Amet_2527 | -
Cytosine aminohydrolase | H(+) + H2O + cytosine <=> NH4(+) + uracil | intracellular | 3.5.4.1 | - | -
Deoxycytidine aminohydrolase | H(+) + H2O + 2'-deoxycytidine <=> NH4(+) + 2'-deoxyuridine | intracellular | 3.5.4.14, 3.5.4.5 | Amet_3027 | -
ATP:deoxyuridine 5'-phosphotransferase | H(+) + dUMP + ADP <=> ATP + 2'-deoxyuridine | intracellular | 2.7.1.21, 2.7.1.76 | Amet_0325 or MetaCyc_GI5P_342_MONOMER | -
dCTP aminohydrolase | H(+) + H2O + dCTP(3-) <=> NH4(+) + dUTP(3-) | intracellular | 3.5.4.13, 3.5.4.14 | MetaCyc_GI5P_886_MONOMER | -
dUTP:uridine 5'-phosphotransferase | 2 H(+) + dUDP + UMP(2-) <=> uridine + dUTP(3-) | intracellular | 2.7.1.48 | Amet_2472 or Amet_3643 | -
dUTP:cytidine 5'-phosphotransferase | 2 H(+) + CMP + dUDP <=> cytidine + dUTP(3-) | intracellular | 2.7.1.48 | Amet_2472 or Amet_3643 | -
ATP:cytidine 5'-phosphotransferase | H(+) + CMP + ADP <=> ATP + cytidine | intracellular | 2.7.1.-, 2.7.1.48, 2.7.1.76 | Amet_2472 or Amet_3643 | -
UTP:cytidine 5'-phosphotransferase | 2 H(+) + UDP + CMP <=> UTP (3-) + cytidine | intracellular | 2.7.1.48 | Amet_2472 or Amet_3643 | -
GTP:cytidine 5'-phosphotransferase | H(+) + cytidine + GTP <=> H(+) + GDP(2-) + CMP | intracellular | 2.7.1.-, 2.7.1.48 | Amet_2472 or Amet_3643 | -
GTP:uridine 5'-phosphotransferase | H(+) + uridine + GTP <=> H(+) + GDP(2-) + UMP(2-) | intracellular | 2.7.1.48 | Amet_2472 or Amet_3643 or MetaCyc_GI5P_2517_MONOMER or MetaCyc_GI5P_3697_MONOMER | -
ATP:uridine 5'-phosphotransferase | H(+) + ADP + UMP(2-) <=> uridine + ATP | intracellular | 2.7.1.48 | Amet_2472 or Amet_3643 or MetaCyc_GI5P_2517_MONOMER or MetaCyc_GI5P_3697_MONOMER | -
UTP:uridine 5'-phosphotransferase | 2 H(+) + UDP + UMP(2-) <=> UTP (3-) + uridine | intracellular | 2.7.1.48 | Amet_2472 or Amet_3643 | -
ITP:uridine 5'-phosphotransferase | 2 H(+) + UMP(2-) + IDP <=> uridine + ITP(3-) | intracellular | 2.7.1.48 | Amet_2472 or Amet_3643 | -
ITP:cytidine 5'-phosphotransferase | 2 H(+) + CMP + IDP <=> cytidine + ITP(3-) | intracellular | 2.7.1.48 | Amet_2472 or Amet_3643 | -
dATP:cytidine 5'-phosphotransferase | H(+) + CMP + dADP <=> dATP + cytidine | intracellular | 2.7.1.48 | Amet_2472 or Amet_3643 | -
dGTP:cytidine 5'-phosphotransferase | 2 H(+) + CMP + dGDP <=> cytidine + dGTP(3-) | intracellular | 2.7.1.48 | Amet_2472 or Amet_3643 | -
dTTP:cytidine 5'-phosphotransferase | 2 H(+) + dTDP + CMP <=> cytidine + dTTP(3-) | intracellular | 2.7.1.48 | Amet_2472 or Amet_3643 | -
dCTP:cytidine 5'-phosphotransferase | 2 H(+) + CMP + dCDP <=> cytidine + dCTP(3-) | intracellular | 2.7.1.48 | Amet_2472 or Amet_3643 | -
Cytidine-5'-monophosphate phosphohydrolase | H2O + CMP <=> cytidine + phosphate | intracellular | 3.1.3.1, 3.1.3.2, 3.1.3.5 | Amet_2636 | -
dCTP:uridine 5'-phosphotransferase | 2 H(+) + dCDP + UMP(2-) <=> uridine + dCTP(3-) | intracellular | 2.7.1.48 | Amet_2472 or Amet_3643 | -
2'-Deoxyuridine 5'-triphosphate:oxydized-thioredoxin 2'-oxidoreductase | thioredoxin + CTP(3-) <=> thioredoxin disulfide + H2O + dCTP(3-) | intracellular | 1.17.4.2 | Amet_1387 or Amet_4520 | -
Deoxycytidine triphosphate:DNA deoxynucleotidyltransferase (DNA-directed) | diphosphate(3-) + DNA <=> dCTP(3-) + DNA | intracellular | 2.7.7.7 | Amet_0002 or Amet_0084 or Amet_2678 or Amet_3057 or Amet_3125 or Amet_4071 or Amet_4781 | -
ATP:dCDP phosphotransferase | H(+) + ATP + dCDP <=> dCTP(3-) + ADP | intracellular | 2.7.4.6 | - | -
deoxythymidine triphosphate:DNA deoxynucleotidyltransferase (DNA-directed) | diphosphate(3-) + DNA <=> dTTP(3-) + DNA | intracellular | 2.7.7.7 | Amet_0002 or Amet_0084 or Amet_2678 or Amet_3057 or Amet_3125 or Amet_4071 or Amet_4781 | -
dTTP:uridine 5'-phosphotransferase | 2 H(+) + dTDP + UMP(2-) <=> uridine + dTTP(3-) | intracellular | 2.7.1.48 | Amet_2472 or Amet_3643 | -
ATP:dTDP phosphotransferase | H(+) + dTDP + ATP <=> dTTP(3-) + ADP | intracellular | 2.7.4.6 | - | -
dATP:uridine 5'-phosphotransferase | H(+) + dADP + UMP(2-) <=> dATP + uridine | intracellular | 2.7.1.48 | Amet_2472 or Amet_3643 | -
dGTP:uridine 5'-phosphotransferase | 2 H(+) + dGDP + UMP(2-) <=> uridine + dGTP(3-) | intracellular | 2.7.1.48 | Amet_2472 or Amet_3643 | -
Uridine 5'-monophosphate phosphohydrolase | H2O + UMP(2-) <=> uridine + phosphate | intracellular | 3.1.3.1, 3.1.3.2, 3.1.3.25, 3.1.3.31, 3.1.3.5, 3.1.4.16 | Amet_2636 | -
NADPH:oxidized-thioredoxin oxidoreductase | H(+) + thioredoxin disulfide + NADPH <=> thioredoxin + NADP(+) | intracellular | 1.6.4.5, 1.8.1.9 | Amet_3595 or MetaCyc_GI5P_3649_MONOMER | -
5,6-Dihydrothymine:NADP+ oxidoreductase | H(+) + thymine + NADPH <=> NADP(+) + 5,6-dihydrothymine | intracellular | 1.3.1.2 | - | -
5,6-Dihydrothymine amidohydrolase | H2O + 5,6-dihydrothymine <=> H(+) + 3-ureido-isobutyrate | intracellular | 3.5.2.2 | Amet_4584 or MetaCyc_GI5P_4721_MONOMER | -
5,6-Dihydrouracil:NADP+ oxidoreductase | H(+) + uracil + NADPH <=> NADP(+) + 5,6-dihydrouracil | intracellular | 1.3.1.1, 1.3.1.2 | - | -
5,6-Dihydrouracil amidohydrolase | H2O + 5,6-dihydrouracil <=> H(+) + N-carbamoyl-beta-alaninate | intracellular | 3.5.2.2 | Amet_4584 or MetaCyc_GI5P_4721_MONOMER | -
2'-Deoxyuridine 5'-triphosphate:oxydized-thioredoxin 2'-oxidoreductase | thioredoxin disulfide + H2O + dUTP(3-) <=> UTP (3-) + thioredoxin | intracellular | 1.17.4.2 | Amet_1387 or Amet_4520 | -
2'-Deoxycytidine diphosphate:oxidized-thioredoxin 2'-oxidoreductase | thioredoxin + CDP <=> thioredoxin disulfide + H2O + dCDP | intracellular | 1.17.4.1 | - | -
ATP:dCMP phosphotransferase | dCDP + ADP <=> dCMP(2-) + ATP | intracellular | 2.7.4.14, 2.7.4.25, 2.7.4.- | Amet_2627 or MetaCyc_GI5P_2672_MONOMER | -
ATP:deoxycitidine 5'-phosphotransferase | H(+) + dCMP(2-) + ADP <=> ATP + 2'-deoxycytidine | intracellular | 2.7.1.145, 2.7.1.21, 2.7.1.74, 2.7.1.76 | Amet_4076 | -
2'-Deoxycytidine 5'-monophosphate phosphohydrolase | H2O + dCMP(2-) <=> 2'-deoxycytidine + phosphate | intracellular | 3.1.3.-, 3.1.3.5 | Amet_2636 | -
dCDP nucleotidohydrolase | H2O + dCDP <=> H(+) + dCMP(2-) + phosphate | intracellular | 3.6.1.12, 3.6.1.15, 3.6.1.19, 3.6.1.6, 3.6.1.9 | Amet_2627 | -
2'-Deoxyuridine 5'-diphosphate:oxidized-thioredoxin 2'-oxidoreductase | thioredoxin + UDP <=> thioredoxin disulfide + H2O + dUDP | intracellular | 1.17.4.1 | - | -
ATP:dUMP phosphotransferase | dUDP + ADP <=> dUMP + ATP | intracellular | 2.7.4.14, 2.7.4.22, 2.7.4.25, 2.7.4.4, 2.7.4.9, 2.7.4.- | Amet_0082 | -
dUTP nucleotidohydrolase | H2O + dUTP(3-) <=> H(+) + diphosphate(3-) + dUMP | intracellular | 3.6.1.19, 3.6.1.23 | Amet_0869 or Amet_0957 or MetaCyc_GI5P_4786_MONOMER or MetaCyc_GI5P_886_MONOMER | -
5,10-Methylenetetrahydrofolate:dUMP C-methyltransferase | (6R)-5,10-methylenetetrahydrofolate + dUMP <=> dTMP + dihydrofolate(2-) | intracellular | 2.1.1.45 | - | -
UTP:RNA uridylyltransferase | diphosphate(3-) + A 3'-phosphopolynucleotide <=> UTP (3-) + A 3'-phosphopolynucleotide | intracellular | 2.7.7.48, 2.7.7.52, 2.7.7.6 | Amet_2789 or Amet_4449 or Amet_4485 or Amet_4486 | -
polyribonucleotide:phosphate uridylyltransferase | UDP + A 3'-phosphopolynucleotide <=> A 3'-phosphopolynucleotide + phosphate | intracellular | 2.7.7.8 | Amet_1001 or Amet_1006 or Amet_1737 or Amet_2667 | -
CTP:RNA cytidylyltransferase (DNA-directed) | A 3'-phosphopolynucleotide + CTP(3-) <=> diphosphate(3-) + A 3'-phosphopolynucleotide | intracellular | 2.7.7.48, 2.7.7.6 | Amet_2789 or Amet_4449 or Amet_4485 or Amet_4486 | -
polyribonucleotide:phosphate cytidylyltransferase | CDP + A 3'-phosphopolynucleotide <=> A 3'-phosphopolynucleotide + phosphate | intracellular | 2.7.7.8 | Amet_1001 or Amet_1006 or Amet_1737 or Amet_2667 | -
Uridine triphosphate pyrophosphohydrolase | H(+) + diphosphate(3-) + UMP(2-) <=> UTP (3-) + H2O | intracellular | 3.1.3.31, 3.1.4.1, 3.6.1.19, 3.6.1.23, 3.6.1.8, 3.6.1.9 | Amet_0957 | -
UTP:L-glutamine amido-ligase (ADP-forming) | 2 H(+) + CTP(3-) + ADP + L-glutamate + phosphate <=> UTP (3-) + H2O + ATP + L-glutamine zwitterion | intracellular | 6.3.4.2 | Amet_0183 or MetaCyc_GI5P_200_MONOMER | -
hydrogen-carbonate:L-glutamine amido-ligase (ADP-forming, carbamate-phosphorylating) | H2O + 2 ATP + L-glutamine zwitterion + bicarbonate <=> 2 H(+) + carbamoyl phosphate(2-) + 2 ADP + L-glutamate + phosphate | intracellular | 6.3.5.5 | Amet_3378 or Amet_3379 or Amet_4210 or Amet_4211 or MetaCyc_GI5P_3432_MONOMER or MetaCyc_GI5P_4264_MONOMER or MetaCyc_GI5P_4265_MONOMER | -
carbamoyl-phosphate:L-aspartate carbamoyltransferase | H(+) + N-carbamoyl-L-aspartate(2-) + phosphate <=> carbamoyl phosphate(2-) + L-aspartate(1-) | intracellular | 2.1.3.2 | Amet_4200 or Amet_4201 or MetaCyc_GI5P_4254_MONOMER or MetaCyc_GI5P_4255_MONOMER | -
ATP:UDP phosphotransferase | H(+) + UDP + ATP <=> UTP (3-) + ADP | intracellular | 2.7.4.6 | - | -
ATP:dUDP phosphotransferase | H(+) + ATP + dUDP <=> dUTP(3-) + ADP | intracellular | 2.7.4.6 | - | -
(S)-dihydroorotate:fumarate oxidoreductase | orotate + succinate(2-) <=> (S)-dihydroorotate + fumarate(2-) | intracellular | 1.3.98.1 | Amet_4208 | -
(S)-dihydroorotate amidohydrolase | H2O + (S)-dihydroorotate <=> H(+) + N-carbamoyl-L-aspartate(2-) | intracellular | 3.5.2.3 | Amet_4213 or MetaCyc_GI5P_4267_MONOMER | -
(S)-dihydroorotate:quinone oxidoreductase | orotate + a quinol <=> a quinone + (S)-dihydroorotate | intracellular | 1.3.5.2 | Amet_4208 | -
(S)-dihydroorotate:NAD+ oxidoreductase | H(+) + NADH(2-) + orotate <=> (S)-dihydroorotate + NAD(+) | intracellular | 1.3.1.14, 1.3.3.2, 1.3.99.11 | Amet_4208 or MetaCyc_GI5P_4262_MONOMER | -
ATP:CMP phosphotransferase | CDP + ADP <=> ATP + CMP | intracellular | 2.7.4.14, 2.7.4.25, 2.7.4.3 | Amet_2627 or MetaCyc_GI5P_2672_MONOMER | -
ATP:pseudouridine 5'-phosphotransferase | H(+) + pseudouridine 5'-phosphate(2-) + ADP <=> ATP + pseudouridine | intracellular | 2.7.1.83 | Amet_0702 | -
ATP:CDP phosphotransferase | H(+) + CDP + ATP <=> CTP(3-) + ADP | intracellular | 2.7.4.3, 2.7.4.6 | - | -

Genes: Amet_2687, Amet_2627, MetaCyc_GI5P_2732_MONOMER, MetaCyc_GI5P_2672_MONOMER, Amet_4498, MetaCyc_GI5P_4632_MONOMER, Amet_3378, Amet_3379, Amet_4210, Amet_4211, MetaCyc_GI5P_3432_MONOMER, MetaCyc_GI5P_4264_MONOMER, MetaCyc_GI5P_4265_MONOMER, Amet_4200, Amet_4201, MetaCyc_GI5P_4254_MONOMER, MetaCyc_GI5P_4255_MONOMER, Amet_4213, MetaCyc_GI5P_4267_MONOMER, Amet_4208, Amet_4207, MetaCyc_GI5P_4261_MONOMER, Amet_1001, Amet_1006, Amet_1737, Amet_2667, Amet_2789, Amet_4449, Amet_4485, Amet_4486, Amet_0183, MetaCyc_GI5P_200_MONOMER, Amet_0339, Amet_2795, MetaCyc_GI5P_356_MONOMER, MetaCyc_GI5P_2840_MONOMER, Amet_2472, Amet_3643, MetaCyc_GI5P_2517_MONOMER, MetaCyc_GI5P_3697_MONOMER, Amet_2636, Amet_4584, MetaCyc_GI5P_4721_MONOMER, Amet_3027, MetaCyc_GI5P_3075_MONOMER, Amet_2527, Amet_3595, MetaCyc_GI5P_3649_MONOMER, Amet_1387, Amet_4520, Amet_0002, Amet_0084, Amet_2678, Amet_3057, Amet_3125, Amet_4071, Amet_4781, Amet_4076, Amet_0340, MetaCyc_GI5P_33_MONOMER, MetaCyc_GI5P_357_MONOMER, Amet_0869, Amet_0957, MetaCyc_GI5P_4786_MONOMER, MetaCyc_GI5P_886_MONOMER, Amet_0082, Amet_0325, MetaCyc_GI5P_342_MONOMER, Amet_2525, Amet_2526, Amet_4228, MetaCyc_GI5P_2572_MONOMER, MetaCyc_GI5P_99_MONOMER, Amet_0702, Amet_4212, MetaCyc_GI5P_4266_MONOMER, Amet_0703, MetaCyc_GI5P_4262_MONOMER

Subsystem: Pyrimidine metabolism